Path2Models BMID000000142217: Tetracycline biosynthesis
Organism: Bifidobacterium animalis subsp. animalis (strain ATCC 25527 / DSM 20104 / JCM 1190 / R101-8)
1 reaction and 2 genes.
The model assigns no subsystems; reactions are grouped by the KEGG pathway of their KEGG reaction, so a group may be only a fragment of its pathway. Arrows are two-way because the pipeline did not curate directions.

1. Acetyl-CoA:carbon-dioxide ligase (ADP-forming), EC 6.4.1.2
   H(+) + malonyl-CoA(5-) + ADP + phosphate <=> acetyl-CoA(4-) + ATP + bicarbonate  (intracellular)
   Genes: BANAN_00725 or BANAN_01640